blankName (saracardoso/Metabolic_Models): Transport reactions (part 17 of 20)
Organism: Homo sapiens
4034 reactions and 586 genes.

3338. Tyraminium Proton Symport, Cytosol, EC 3.6.3.44
   H+ [cytosol] + tyramine [cytosol] <=> H+ [extracellular] + tyramine [extracellular]
   Genes: SLC29A4
   Evidence: PMID 16099839

3339. Tryptaminium Transport, Cytosol
   H+ [cytosol] + tryptamine [cytosol] <=> H+ [extracellular] + tryptamine [extracellular]
   Genes: SLC29A4
   Evidence: PMID 16099839, 22396231

3340. Transport in via Sodium Symport into Extracellular Space
   Na+ [extracellular] + selenomethionine [extracellular] => Na+ [cytosol] + selenomethionine [cytosol]
   Genes: (CLTRN and SLC6A19) or (ACE2 and SLC6A19) or SLC38A1 or SLC38A2 or SLC22A5 or SLC6A14
   Evidence: PMID 2723818 Closed in the default model.

3341. Assumed Passive Diffusion into Extracellular Space
   selenomethionine [extracellular] <=> selenomethionine [cytosol]

3342. Transport (ATP-Dependent) into Extracellular Space
   5(S)-HEPE [cytosol] + ATP [cytosol] + H2O [cytosol] => ADP [cytosol] + H+ [cytosol] + Pi [cytosol] + 5(S)-HEPE [extracellular]
   Genes: ABCC1 or ABCC4
   Evidence: PMID 18353444, 23945567

3343. Transport (ATP-Dependent) into Extracellular Space, EC 3.6.3.44
   5,15-DiHETE [cytosol] + ATP [cytosol] + H2O [cytosol] => ADP [cytosol] + H+ [cytosol] + Pi [cytosol] + 5,15-DiHETE [extracellular]
   Genes: ABCC1 or ABCC4
   Evidence: PMID 18353444, 23945567

3344. Transport (ATP-Dependent) into Extracellular Space
   15-deoxy-prostaglandin J2 [cytosol] + ATP [cytosol] + H2O [cytosol] => ADP [cytosol] + H+ [cytosol] + Pi [cytosol] + 15-deoxy-prostaglandin J2 [extracellular]
   Genes: ABCC1 or ABCC4
   Evidence: PMID 12835412, 18353444

3345. Transport (ATP-Dependent) into Extracellular Space, EC 3.6.3.44
   11-dehydro-thromboxane B2 [cytosol] + ATP [cytosol] + H2O [cytosol] => ADP [cytosol] + H+ [cytosol] + Pi [cytosol] + 11-dehydro-thromboxane B2 [extracellular]
   Genes: ABCC1 or ABCC4
   Evidence: PMID 12835412, 18353444

3346. Transport by Ent1/Ent2 into Extracellular Space
   quinonoid dihydrobiopterin [extracellular] <=> quinonoid dihydrobiopterin [cytosol]
   Genes: SLC29A1 or SLC29A2
   Evidence: PMID 20956085

3347. Export Mediated by ATP Binding Cassette (ABC) Transporters, EC 3.6.3.44
   ATP [cytosol] + H2O [cytosol] + sphingosine-1-phosphate [cytosol] => ADP [cytosol] + H+ [cytosol] + Pi [cytosol] + sphingosine-1-phosphate [extracellular]
   Genes: ABCC1 or ABCA1

3348. Tyraminium Transport, Cytosol, EC 3.6.3.44
   tyramine [cytosol] => tyramine [extracellular]
   Genes: SLC22A2 or SLC22A3 or SLC22A1
   Evidence: PMID 16722235 Closed in the default model.

3349. Facilitated Diffusion Through Uniport Octs Transporters into Extracellular Space
   1,3-diaminopropane [cytosol] <=> 1,3-diaminopropane [extracellular]
   Genes: SLC22A2 or SLC22A3 or SLC22A1
   Evidence: PMID 23458604, 21128598

3350. (3, 4-Dihydroxyphenyl)Acetate (Dopac) Transport, Cytosol
   3,4-dihydroxyphenylacetate [cytosol] <=> 3,4-dihydroxyphenylacetate [extracellular]
   Genes: SLC22A8 or SLC22A6
   Evidence: PMID 14737013

3351. 3, 4-Dihydroxymandelate Transport, Cytosol
   3,4-dihydroxymandelate [cytosol] <=> 3,4-dihydroxymandelate [extracellular]
   Genes: SLC22A8 or SLC22A6
   Evidence: PMID 14737013

3352. 5-Methoxytryptophol Transport, Cytosol
   5-methoxytryptophol [cytosol] <=> 5-methoxytryptophol [extracellular]
   Genes: SLC22A8 or SLC22A6
   Evidence: PMID 14737013

3353. Transport of Isobutyrylglycine into Cytosol
   isobutyrylglycine [mitochondria] => isobutyrylglycine [cytosol]
   Evidence: PMID 20836999 Closed in the default model.

3354. Transport of Isobutyrylglycine into Extracellular Space, EC 3.1.2.2
   isobutyrylglycine [cytosol] => isobutyrylglycine [extracellular]
   Evidence: PMID 20836999 Closed in the default model.

3355. Transport of N-Acetyl-L-Cysteine into Cytosol
   N-acetyl-L-cysteine [mitochondria] <=> N-acetyl-L-cysteine [cytosol]

3356. Transport of N-Acetyl-L-Cysteine into Extracellular Space
   N-acetyl-L-cysteine [cytosol] <=> N-acetyl-L-cysteine [extracellular]

3357. Transport of Trans-4-Coumarate, Mitochondrial
   4-coumarate [mitochondria] => 4-coumarate [cytosol] Closed in the default model.

3358. Transport of 4-Hydroxybenzoate, Extracellular Space
   4-hydroxybenzoate [cytosol] => 4-hydroxybenzoate [extracellular]

3359. Transport of Succinic Semialdehyde, Mitochondrial
   succinate semialdehyde [mitochondria] => succinate semialdehyde [cytosol] Closed in the default model.

3360. Transport of Succinic Semialdehyde, Extracellular Space, EC 3.1.2.2
   succinate semialdehyde [cytosol] => succinate semialdehyde [extracellular] Closed in the default model.

3361. Transport of 15(R)-HEPE, Endoplasmatic Reticulum, Active Transport
   15(R)-HEPE [endoplasmic reticulum] + ATP [endoplasmic reticulum] + H2O [endoplasmic reticulum] => 15(R)-HEPE [cytosol] + ADP [endoplasmic reticulum] + H+ [endoplasmic reticulum] + Pi [endoplasmic reticulum]
   Evidence: PMID 24653705, 9831619, 5555776, 23104810 Closed in the default model.

3362. Transport of 15(R)-HEPE, Extracellular Space, Active Transport, EC 3.1.2.2
   15(R)-HEPE [cytosol] + ATP [cytosol] + H2O [cytosol] => ADP [cytosol] + H+ [cytosol] + Pi [cytosol] + 15(R)-HEPE [extracellular]
   Evidence: PMID 24653705, 9831619, 5555776, 23104810

3363. Transport of Succinic Semialdehyde, Mitochondrial
   ecgonine-methyl ester [endoplasmic reticulum] <=> ecgonine-methyl ester [cytosol]

3364. Transport of Succinic Semialdehyde, Extracellular Space
   ecgonine-methyl ester [cytosol] <=> ecgonine-methyl ester [extracellular]

3365. Transport of 12 Hydroxy Arachidonic Acid, Endoplasmatic Reticulum, Active Transport
   12-hydroxy-arachidonate [endoplasmic reticulum] + ATP [endoplasmic reticulum] + H2O [endoplasmic reticulum] => ADP [endoplasmic reticulum] + H+ [endoplasmic reticulum] + Pi [endoplasmic reticulum] + 12-hydroxy-arachidonate [cytosol]
   Evidence: PMID 9831619, 5555776, 23104810

3366. Transport of 12 Hydroxy Arachidonic Acid, Extracellular Space, Active Transport
   ATP [cytosol] + H2O [cytosol] + 12-hydroxy-arachidonate [cytosol] => ADP [cytosol] + H+ [cytosol] + Pi [cytosol] + 12-hydroxy-arachidonate [extracellular]
   Evidence: PMID 9831619, 5555776, 23104810

3367. Transport of 18 Hydroxy Arachidonic Acid, Endoplasmatic Reticulum, Active Transport
   18-hydroxy-arachidonate [endoplasmic reticulum] + ATP [endoplasmic reticulum] + H2O [endoplasmic reticulum] => ADP [endoplasmic reticulum] + H+ [endoplasmic reticulum] + Pi [endoplasmic reticulum] + 18-hydroxy-arachidonate [cytosol]
   Evidence: PMID 9831619, 5555776, 23104810

3368. Transport of 18 Hydroxy Arachidonic Acid, Extracellular Space, Active Transport
   ATP [cytosol] + H2O [cytosol] + 18-hydroxy-arachidonate [cytosol] => ADP [cytosol] + H+ [cytosol] + Pi [cytosol] + 18-hydroxy-arachidonate [extracellular]
   Evidence: PMID 9831619, 5555776, 23104810

3369. Transport of Squalene, Endoplasmatic Reticulum, within Chylomicron
   squalene [endoplasmic reticulum] => squalene [cytosol]
   Evidence: PMID 10998465 Closed in the default model.

3370. Transport of Squalene, Extracellular Space, within Chylomicron
   squalene [cytosol] => squalene [extracellular]
   Evidence: PMID 10998465

3371. Transport of 5-Guanidino-2-Oxopentanoic Acid, Peroxisomal
   5-guanidino-2-oxopentanoate [peroxisome] <=> 5-guanidino-2-oxopentanoate [cytosol]

3372. Transport of 5-Guanidino-2-Oxopentanoic Acid, Extracellular
   5-guanidino-2-oxopentanoate [cytosol] <=> 5-guanidino-2-oxopentanoate [extracellular]

3373. Transport of 3Beta-Hydroxyandrost-5-En-17-One
   ATP [cytosol] + dehydroepiandrosterone [cytosol] + H2O [cytosol] => ADP [cytosol] + H+ [cytosol] + Pi [cytosol] + dehydroepiandrosterone [extracellular]
   Evidence: PMID 15448171

3374. Transport of 16Alpha-Hydroxydehydroepiandrosterone, Endoplasmatic Reticulum
   16alpha-hydroxydehydroepiandrosterone [endoplasmic reticulum] + ATP [cytosol] + H2O [cytosol] => ADP [cytosol] + H+ [cytosol] + Pi [cytosol] + 16alpha-hydroxydehydroepiandrosterone [cytosol]
   Evidence: PMID 15290871 Closed in the default model.

3375. Transport of 16Alpha-Hydroxydehydroepiandrosterone, Extracellular
   ATP [cytosol] + H2O [cytosol] + 16alpha-hydroxydehydroepiandrosterone [cytosol] => ADP [cytosol] + H+ [cytosol] + Pi [cytosol] + 16alpha-hydroxydehydroepiandrosterone [extracellular]
   Genes: ABCB1
   Evidence: PMID 15290871 Closed in the default model.

3376. Transport of 5Alpha-Androstane-3, 17-Dione, Endoplasmatic Reticulum
   5alpha-androstane-3,17-dione [endoplasmic reticulum] + ATP [cytosol] + H2O [cytosol] => 5alpha-androstane-3,17-dione [cytosol] + ADP [cytosol] + H+ [cytosol] + Pi [cytosol]
   Evidence: PMID 15290871

3377. Transport of 5Alpha-Androstane-3, 17-Dione, Extracellular
   5alpha-androstane-3,17-dione [cytosol] + ATP [cytosol] + H2O [cytosol] => ADP [cytosol] + H+ [cytosol] + Pi [cytosol] + 5alpha-androstane-3,17-dione [extracellular]
   Genes: ABCB1
   Evidence: PMID 15290871

3378. Transport of Estrone, Extracellular
   ATP [cytosol] + estrone [cytosol] + H2O [cytosol] => ADP [cytosol] + H+ [cytosol] + Pi [cytosol] + estrone [extracellular]
   Evidence: PMID 15290871, 11105986

3379. Transport of 2-Hydroxyestrone, Extracellular
   2-hydroxyestrone [cytosol] + ATP [cytosol] + H2O [cytosol] => ADP [cytosol] + H+ [cytosol] + Pi [cytosol] + 2-hydroxyestrone [extracellular]
   Evidence: PMID 15290871, 11105986

3380. Transport of Cholesterol-Ester-Palm, Endoplasmatic Reticulum, within Lipoproteins
   cholesterol-ester-palm [endoplasmic reticulum] => cholesterol-ester-palm [cytosol]
   Evidence: PMID 10998465 Closed in the default model.

3381. Transport of Cholesterol-Ester-Palm, Extracellular Space, within Lipoproteins
   cholesterol-ester-palm [cytosol] => cholesterol-ester-palm [extracellular]
   Evidence: PMID 10998465 Closed in the default model.

3382. Transport of (24S)-24-Hydroxycholesterol, Endoplasmatic Reticulum, within Lipoproteins
   24-hydroxycholesterol [endoplasmic reticulum] => 24-hydroxycholesterol [cytosol]
   Evidence: PMID 10998465 Closed in the default model.

3383. Transport of (24S)-24-Hydroxycholesterol, Extracellular Space, within Lipoproteins
   24-hydroxycholesterol [cytosol] => 24-hydroxycholesterol [extracellular]
   Evidence: PMID 10998465

3384. Transport of 25-Hydroxycholesterol, Endoplasmatic Reticulum, within Lipoproteins
   25-hydroxycholesterol [endoplasmic reticulum] => 25-hydroxycholesterol [cytosol]
   Evidence: PMID 10998465

3385. Transport of 25-Hydroxycholesterol, Extracellular Space, within Lipoproteins
   25-hydroxycholesterol [cytosol] => 25-hydroxycholesterol [extracellular]
   Evidence: PMID 10998465

3386. Transport of Desmosterol, Endoplasmatic Reticulum, within Lipoproteins
   desmosterol [endoplasmic reticulum] => desmosterol [cytosol]
   Evidence: PMID 10998465 Closed in the default model.

3387. Transport of Desmosterol, Extracellular Space, within Lipoproteins
   desmosterol [cytosol] => desmosterol [extracellular]
   Evidence: PMID 10998465

3388. Transport of 3-Iodo-L-Tyrosine
   3-iodo-L-tyrosine [cytosol] + Na+ [extracellular] <=> Na+ [cytosol] + 3-iodo-L-tyrosine [extracellular]

3389. Transport of 3, 5-Diiodo-L-Tyrosine
   3,5-diiodo-L-tyrosine [cytosol] + Na+ [extracellular] <=> Na+ [cytosol] + 3,5-diiodo-L-tyrosine [extracellular]

3390. Transport of 13-Cis-Retinoate
   13-cis-retinoate [cytosol] <=> 13-cis-retinoate [extracellular]

3391. Transport of 9-Cis-Retinoate
   9-cis-retinoate [cytosol] <=> 9-cis-retinoate [extracellular]

3392. 2, 5-Dihydroxybenzoate Diffusion, Cytosol
   2,5-dihydroxybenzoate [cytosol] <=> 2,5-dihydroxybenzoate [extracellular]

3393. Formyl-N-Acetyl-5-Methoxykynurenamine Diffusion, Cytosol
   formyl-N-acetyl-5-methoxykynurenamine [cytosol] <=> formyl-N-acetyl-5-methoxykynurenamine [extracellular]

3394. Peroxynitrite Diffusion, Cytosol
   peroxynitrite [cytosol] <=> peroxynitrite [extracellular]
   Evidence: PMID 19267456

3395. Transport of HomocysteineThiolactone
   homocysteine-thiolactone [cytosol] <=> homocysteine-thiolactone [extracellular]
   Evidence: PMID 22406444

3396. Transport (ATP-Dependent) into Extracellular Space
   ATP [cytosol] + gamma-glutamyl-cysteine [cytosol] + H2O [cytosol] => ADP [cytosol] + H+ [cytosol] + Pi [cytosol] + gamma-glutamyl-cysteine [extracellular]
   Evidence: PMID 12897433

3397. Melatonin Diffusion, Cytosol
   melatonin [cytosol] => melatonin [extracellular]
   Evidence: PMID 15649735

3398. 6-Hydroxymelatonin Diffusion, Cytosol
   6-hydroxymelatonin [cytosol] => 6-hydroxymelatonin [extracellular]

3399. Assumed Passive Diffusion into Extracellular Space
   picolinic acid [cytosol] <=> picolinic acid [extracellular]

3400. Assumed Passive Diffusion into Extracellular Space
   uroporphyrin I [cytosol] <=> uroporphyrin I [extracellular]

3401. Assumed Passive Diffusion into Extracellular Space
   porphobilinogen [cytosol] <=> porphobilinogen [extracellular]

3402. Assumed Passive Diffusion into Extracellular Space
   propane-1,2-diol [cytosol] <=> propane-1,2-diol [extracellular]

3403. Assumed Passive Diffusion into Extracellular Space
   S-adenosylmethioninamine [cytosol] <=> S-adenosylmethioninamine [extracellular]
   Evidence: PMID 12031851

3404. Assumed Passive Diffusion into Extracellular Space
   L-xylulose [cytosol] <=> L-xylulose [extracellular]

3405. Assumed Passive Diffusion into Extracellular Space
   D-xylulose [cytosol] <=> D-xylulose [extracellular]

3406. Assumed Passive Diffusion into Extracellular Space
   D-gluconic acid [cytosol] <=> D-gluconic acid [extracellular]

3407. Assumed Passive Diffusion into Extracellular Space
   malonic-dialdehyde [cytosol] <=> malonic-dialdehyde [extracellular]
   Evidence: PMID 7132582

3408. Assumed Passive Diffusion into Extracellular Space
   imidazole-4-acetate [extracellular] <=> imidazole-4-acetate [cytosol]

3409. Passive Diffusion into Extracellular Space
   sphinganine [extracellular] <=> sphinganine [cytosol]
   Evidence: PMID 16009329, 25133174

3410. MAR08737
   sphinganine [cytosol] <=> sphinganine [endoplasmic reticulum]

3411. Assumed Passive Diffusion into Extracellular Space
   2-arachidonoylglycerol [cytosol] <=> 2-arachidonoylglycerol [extracellular]
   Evidence: PMID 16808043, 25817877

3412. Transport (ATP-Dependent) into Extracellular Space
   12,13-hydroxyoctadec-9(z)-enoate [cytosol] + ATP [cytosol] + H2O [cytosol] => ADP [cytosol] + H+ [cytosol] + Pi [cytosol] + 12,13-hydroxyoctadec-9(z)-enoate [extracellular]
   Evidence: PMID 9831619, 5555776, 23104810

3413. Transport (ATP-Dependent) into Extracellular Space
   9,10-hydroxyoctadec-12(Z)-enoate [cytosol] + ATP [cytosol] + H2O [cytosol] => ADP [cytosol] + H+ [cytosol] + Pi [cytosol] + 9,10-hydroxyoctadec-12(Z)-enoate [extracellular]
   Evidence: PMID 9831619, 5555776, 23104810

3414. Transport to Extracellular Space
   fructose-1,6-bisphosphate [cytosol] <=> fructose-1,6-bisphosphate [extracellular]

3415. Transport of Cocaine
   cocaine [extracellular] <=> cocaine [cytosol]

3416. Transport of Cocaine, Endoplasmic Reticulum
   cocaine [cytosol] <=> cocaine [endoplasmic reticulum]

3417. Transport of 5-Amino-2-Oxopentanoic Acid, Peroxisome
   5-amino-2-oxopentanoic acid [peroxisome] <=> 5-amino-2-oxopentanoic acid [cytosol]

3418. Transport of 5-Amino-2-Oxopentanoic Acid, Extracellular
   5-amino-2-oxopentanoic acid [cytosol] <=> 5-amino-2-oxopentanoic acid [extracellular]

3419. Transport of Lanosterol, Endoplasmic Reticulum
   lanosterol [endoplasmic reticulum] => lanosterol [cytosol] Closed in the default model.

3420. Transport of Lanosterol
   lanosterol [cytosol] => lanosterol [extracellular]
   Evidence: PMID 10998465

3421. Dopamine 4-0-Sulfate Transport (Diffusion)
   Dopamine 4-O-Sulphate [cytosol] => Dopamine 4-O-Sulphate [extracellular]
   Evidence: PMID 23826355

3422. Dopamine 4-O-Glucuronide Transport, EC 3.6.3.44
   ATP [cytosol] + H2O [cytosol] + Dopamine-4-O-Glucuronide [cytosol] => ADP [cytosol] + H+ [cytosol] + Pi [cytosol] + Dopamine-4-O-Glucuronide [extracellular]
   Genes: ABCC1

3423. Dopamine 3-O-Glucuronide Transport, EC 3.6.3.44
   ATP [cytosol] + H2O [cytosol] + Dopamine-3-O-Glucuronide [cytosol] => ADP [cytosol] + H+ [cytosol] + Pi [cytosol] + Dopamine-3-O-Glucuronide [extracellular]
   Genes: ABCC1
   Evidence: PMID 8640791

3424. Transport of 5-S-Glutathionyl-L-Dopa, EC 3.6.3.44
   5-S-glutathionyl-L-dopa [cytosol] + ATP [cytosol] + H2O [cytosol] => ADP [cytosol] + H+ [cytosol] + Pi [cytosol] + 5-S-glutathionyl-L-dopa [extracellular]
   Genes: RALBP1 or ABCC1
   Evidence: PMID 9164836

3425. Transport of 5-S-Cysteinyldopa
   5-S-cysteinyldopa [cytosol] => 5-S-cysteinyldopa [extracellular] Closed in the default model.

3426. Transport of 4-S-Glutathionyl-5, 6-Dihydroxyindoline
   ATP [cytosol] + H2O [cytosol] + 4-S-Glutathionyl-5,6-Dihydroxyindoline [cytosol] => ADP [cytosol] + H+ [cytosol] + Pi [cytosol] + 4-S-Glutathionyl-5,6-Dihydroxyindoline [extracellular]

3427. Transport of 5-S-Cysteinyldopamine
   5-S-Cysteinyldopamine [cytosol] => 5-S-Cysteinyldopamine [extracellular] Closed in the default model.

3428. Transport of 5-S-Glutathionyl-Dopamine, EC 3.6.3.44
   5-S-glutathionyl-dopamine [cytosol] + ATP [cytosol] + H2O [cytosol] => ADP [cytosol] + H+ [cytosol] + Pi [cytosol] + 5-S-glutathionyl-dopamine [extracellular]
   Genes: RALBP1 or ABCC1

3429. Transport of 6, 7-Dihydroxy-1, 2, 3, 4-Tetrahydroisoquinoline
   6,7-dihydroxy-1,2,3,4-tetrahydroisoquinoline [cytosol] => 6,7-dihydroxy-1,2,3,4-tetrahydroisoquinoline [extracellular]
   Evidence: PMID 8420138 Closed in the default model.

3430. Transport of 6, 7-Dihydroxy-1, 2, 3, 4-Tetrahydroisoquinoline
   1,2-dehydrosalsolinol [cytosol] <=> 1,2-dehydrosalsolinol [extracellular]
   Evidence: PMID 8420138

3431. Ganglioside Ga1 (Asialo Gm1) Endocytosis
   GA1 [extracellular] => GA1 [lysosome]

3432. Lactosylceramide Endocytosis
   Galactosyl Glucosyl Ceramide [extracellular] => Galactosyl Glucosyl Ceramide [Golgi apparatus] Closed in the default model.

3433. Lactosylceramide Endocytosis
   Galactosyl Glucosyl Ceramide [extracellular] => Galactosyl Glucosyl Ceramide [lysosome] Closed in the default model.

3434. Ganglioside Gd3 Endocytosis
   GD3 [extracellular] => GD3 [Golgi apparatus]

3435. Ganglioside Gd3 Endocytosis
   GD3 [extracellular] => GD3 [lysosome] Closed in the default model.

3436. Transport of Gd3, Lysosomal
   GD3 [lysosome] => GD3 [cytosol]

3437. Ganglioside Gm1 Endocytosis
   Ganglioside Gm1 [extracellular] => Ganglioside Gm1 [lysosome]

3438. Ganglioside Gm2 Endocytosis
   GM2 [extracellular] => GM2 [Golgi apparatus]

3439. Ganglioside Gm2 Endocytosis
   GM2 [extracellular] => GM2 [lysosome] Closed in the default model.

3440. Omega Hydroxy Testosterone Transport
   19-hydroxytestosterone [cytosol] <=> 19-hydroxytestosterone [endoplasmic reticulum]

3441. UDPgalactose Transport (Nuclear)
   UDP-galactose [cytosol] => UDP-galactose [nucleus] Closed in the default model.

3442. UDPgalactose Transport, Endoplasmatic Reticulum
   UDP-galactose [cytosol] => UDP-galactose [endoplasmic reticulum] Closed in the default model.

3443. Fatty Acid Intracellular Transport, Mitochondrial
   (9Z,12Z,15Z,18Z)-tetracosatetraenoyl-CoA [cytosol] <=> (9Z,12Z,15Z,18Z)-tetracosatetraenoyl-CoA [mitochondria]

3444. Fatty Acid Intracellular Transport, Mitochondrial
   (6Z,9Z,12Z,15Z,18Z)-tetracosapentaenoyl-CoA [cytosol] <=> (6Z,9Z,12Z,15Z,18Z)-tetracosapentaenoyl-CoA [mitochondria]

3445. Fatty Acid Intracellular Transport, Mitochondrial
   (9Z,12Z,15Z,18Z,21Z)-tetracosapentaenoyl-CoA [cytosol] <=> (9Z,12Z,15Z,18Z,21Z)-tetracosapentaenoyl-CoA [mitochondria]

3446. Transport of 3, 4-Dihydroxyphenylethanol via Passive Diffusion
   3,4-Dihydroxyphenylethanol [extracellular] <=> 3,4-Dihydroxyphenylethanol [cytosol]

3447. Galactocerebroside Intracellular Transport
   D-galactosyl-N-acylsphingosine [cytosol] => D-galactosyl-N-acylsphingosine [endoplasmic reticulum] Closed in the default model.

3448. Galactocerebroside Intracellular Transport
   D-galactosyl-N-acylsphingosine [cytosol] => D-galactosyl-N-acylsphingosine [nucleus] Closed in the default model.

3449. Ceramide Transport Protei
   ceramide pool [cytosol] => ceramide pool [nucleus] Closed in the default model.

3450. Transport of Gd1A
   GD1a [Golgi apparatus] => GD1a [cytosol] Closed in the default model.

3451. ADP/ATP Transporter, Golgi
   ADP [Golgi apparatus] + ATP [cytosol] => ADP [cytosol] + ATP [Golgi apparatus]

3452. Transport of Gd1B
   GD1b [cytosol] <=> GD1b [lysosome]

3453. Adenosine 3', 5'-Bisphosphate Lysosome Transport
   PAP [lysosome] => PAP [cytosol] Closed in the default model.

3454. Glucuronidated bile acid excretion (CA-24G)
   ATP [cytosol] + H2O [cytosol] + Cholic acid-24glucuronide, CA-24G [cytosol] => ADP [cytosol] + H+ [cytosol] + Pi [cytosol] + Cholic acid-24glucuronide, CA-24G [extracellular]
   Genes: ABCC2 or ABCC3 or ABCG2
   Evidence: PMID 10529008, 25210150 Closed in the default model.

3455. Glucuronidated Compound Transport (CA-24G)
   Cholic acid-24glucuronide, CA-24G [cytosol] => Cholic acid-24glucuronide, CA-24G [endoplasmic reticulum] Closed in the default model.

3456. Glucuronidated bile acid excretion (CDCA-24G)
   ATP [cytosol] + H2O [cytosol] + Chenodeoxycholic acid-24glucuronide, CDCA-24G [cytosol] => ADP [cytosol] + H+ [cytosol] + Pi [cytosol] + Chenodeoxycholic acid-24glucuronide, CDCA-24G [extracellular]
   Genes: ABCC2 or ABCB11 or ABCC3 or ABCG2
   Evidence: PMID 10529008, 25210150 Closed in the default model.

3457. Glucuronidated Compound Transport (CDCA-24G)
   Chenodeoxycholic acid-24glucuronide, CDCA-24G [cytosol] => Chenodeoxycholic acid-24glucuronide, CDCA-24G [endoplasmic reticulum] Closed in the default model.

3458. Glucuronidated bile acid excretion (CDCA-3G)
   ATP [cytosol] + H2O [cytosol] + Chenodeoxycholic acid-3glucuronide, CDCA-3G [cytosol] => ADP [cytosol] + H+ [cytosol] + Pi [cytosol] + Chenodeoxycholic acid-3glucuronide, CDCA-3G [extracellular]
   Genes: ABCC2 or ABCB11 or ABCC3 or ABCG2
   Evidence: PMID 10529008, 25210150 Closed in the default model.

3459. Glucuronidated Compound Transport (CDCA-3G)
   Chenodeoxycholic acid-3glucuronide, CDCA-3G [cytosol] => Chenodeoxycholic acid-3glucuronide, CDCA-3G [endoplasmic reticulum] Closed in the default model.

3460. Glucuronidated bile acid excretion (DCA-24g)
   ATP [cytosol] + H2O [cytosol] + Deoxycholic acid-24glucuronide, CDA-24G [cytosol] => ADP [cytosol] + H+ [cytosol] + Pi [cytosol] + Deoxycholic acid-24glucuronide, CDA-24G [extracellular]
   Genes: ABCC2 or ABCB11 or ABCC3 or ABCG2
   Evidence: PMID 10529008, 25210150 Closed in the default model.

3461. Glucuronidated Compound Transport (DCA-24g)
   Deoxycholic acid-24glucuronide, CDA-24G [cytosol] => Deoxycholic acid-24glucuronide, CDA-24G [endoplasmic reticulum] Closed in the default model.

3462. Glucuronidated bile acid excretion (DCA-3G)
   ATP [cytosol] + H2O [cytosol] + Deoxycholic acid-3glucuronide, CDA-3G [cytosol] => ADP [cytosol] + H+ [cytosol] + Pi [cytosol] + Deoxycholic acid-3glucuronide, CDA-3G [extracellular]
   Genes: ABCC2 or ABCB11 or ABCC3 or ABCG2
   Evidence: PMID 10529008, 25210150 Closed in the default model.

3463. Glucuronidated Compound Transport (DCA-3G)
   Deoxycholic acid-3glucuronide, CDA-3G [cytosol] => Deoxycholic acid-3glucuronide, CDA-3G [endoplasmic reticulum] Closed in the default model.

3464. Glucuronidated bile acid excretion (HCA-24G)
   ATP [cytosol] + H2O [cytosol] + Hyocholic acid-24glucuronide, HCA-24G [cytosol] => ADP [cytosol] + H+ [cytosol] + Pi [cytosol] + Hyocholic acid-24glucuronide, HCA-24G [extracellular]
   Genes: ABCC2 or ABCB11 or ABCC3 or ABCG2
   Evidence: PMID 10529008, 25210150 Closed in the default model.

3465. Glucuronidated Compound Transport (HCA-24G)
   Hyocholic acid-24glucuronide, HCA-24G [cytosol] => Hyocholic acid-24glucuronide, HCA-24G [endoplasmic reticulum] Closed in the default model.

3466. Glucuronidated bile acid excretion (HCA-6G)
   ATP [cytosol] + H2O [cytosol] + Hyocholic acid-6glucuronide, HCA-6G [cytosol] => ADP [cytosol] + H+ [cytosol] + Pi [cytosol] + Hyocholic acid-6glucuronide, HCA-6G [extracellular]
   Genes: ABCC2 or ABCB11 or ABCC3 or ABCG2
   Evidence: PMID 10529008, 25210150 Closed in the default model.

3467. Glucuronidated Compound Transport (HCA-6G)
   Hyocholic acid-6glucuronide, HCA-6G [cytosol] => Hyocholic acid-6glucuronide, HCA-6G [endoplasmic reticulum] Closed in the default model.

3468. Glucuronidated bile acid excretion (HDCA-24G)
   ATP [cytosol] + H2O [cytosol] + Hyodeoxycholic acid-24glucuronide, HDCA-24G [cytosol] => ADP [cytosol] + H+ [cytosol] + Pi [cytosol] + Hyodeoxycholic acid-24glucuronide, HDCA-24G [extracellular]
   Genes: ABCC2 or ABCB11 or ABCC3 or ABCG2
   Evidence: PMID 10529008, 25210150 Closed in the default model.

3469. Glucuronidated Compound Transport (HDCA-24G)
   Hyodeoxycholic acid-24glucuronide, HDCA-24G [cytosol] => Hyodeoxycholic acid-24glucuronide, HDCA-24G [endoplasmic reticulum] Closed in the default model.

3470. Glucuronidated bile acid excretion (HDCA-6G)
   ATP [cytosol] + H2O [cytosol] + Hyodeoxycholic acid-6glucuronide, HDCA-6G [cytosol] => ADP [cytosol] + H+ [cytosol] + Pi [cytosol] + Hyodeoxycholic acid-6glucuronide, HDCA-6G [extracellular]
   Genes: ABCC2 or ABCB11 or ABCC3 or ABCG2
   Evidence: PMID 10529008, 25210150 Closed in the default model.

3471. Glucuronidated Compound Transport (HDCA-6G)
   Hyodeoxycholic acid-6glucuronide, HDCA-6G [cytosol] => Hyodeoxycholic acid-6glucuronide, HDCA-6G [endoplasmic reticulum] Closed in the default model.

3472. Glucuronidated bile acid excretion (LCA-24G)
   ATP [cytosol] + H2O [cytosol] + Lithocholic acid-24glucuronide, CDCA-24G [cytosol] => ADP [cytosol] + H+ [cytosol] + Pi [cytosol] + Lithocholic acid-24glucuronide, CDCA-24G [extracellular]
   Genes: ABCC2 or ABCB11 or ABCC3 or ABCG2
   Evidence: PMID 10529008, 25210150 Closed in the default model.

3473. Glucuronidated Compound Transport (LCA-24G)
   Lithocholic acid-24glucuronide, CDCA-24G [cytosol] => Lithocholic acid-24glucuronide, CDCA-24G [endoplasmic reticulum] Closed in the default model.

3474. Glucuronidated bile acid excretion (LCA-3G)
   ATP [cytosol] + H2O [cytosol] + Lithocholic acid-3glucuronide, CDCA-3G [cytosol] => ADP [cytosol] + H+ [cytosol] + Pi [cytosol] + Lithocholic acid-3glucuronide, CDCA-3G [extracellular]
   Genes: ABCC2 or ABCB11 or ABCC3 or ABCG2
   Evidence: PMID 10529008, 25210150 Closed in the default model.

3475. Glucuronidated Compound Transport (LCA-3G)
   Lithocholic acid-3glucuronide, CDCA-3G [cytosol] => Lithocholic acid-3glucuronide, CDCA-3G [endoplasmic reticulum] Closed in the default model.

3476. Bile salt transport (hyodeoxycholic acid)
   hyodeoxycholate [cytosol] => hyodeoxycholate [endoplasmic reticulum]
   Evidence: PMID 15975683 Closed in the default model.

3477. 1A25HVITD2tm
   1-alpha,25-dihydroxyvitamin D2 [mitochondria] => 1-alpha,25-dihydroxyvitamin D2 [cytosol] Closed in the default model.

3478. 1A25HVITD2t
   1-alpha,25-dihydroxyvitamin D2 [cytosol] => 1-alpha,25-dihydroxyvitamin D2 [extracellular] Closed in the default model.

3479. Htmi
   H+ [inner mitochondria] => H+ [mitochondria]
   Genes: SLC25A14 or UCP1 or SLC25A27 or UCP3 or UCP2 Closed in the default model.

3480. MAR10023
   biomass [cytosol] => biomass [extracellular]

3481. acyl-CoA pool transport (Cytosol to Peroxisome)
   acyl-CoA pool [cytosol] <=> acyl-CoA pool [peroxisome]

3482. TAG-chylomicron pool transport (Cytosol to Extracellular)
   TAG-chylomicron pool [cytosol] => TAG-chylomicron pool [extracellular]

3483. TAG-chylomicron pool transport (Cytosol to Lysosome)
   TAG-chylomicron pool [cytosol] <=> TAG-chylomicron pool [lysosome]

3484. 1,2-diacylglycerol-LD-PC pool transport(Cytosol to Golgi apparatus)
   1,2-diacylglycerol-LD-PC pool [cytosol] <=> 1,2-diacylglycerol-LD-PC pool [Golgi apparatus]

3485. 1,2-diacylglycerol-LD-PC pool transport(Cytosol to Nucleus)
   1,2-diacylglycerol-LD-PC pool [cytosol] <=> 1,2-diacylglycerol-LD-PC pool [nucleus]

3486. 1,2-diacylglycerol-LD-PC pool transport(Cytosol to Extracellular)
   1,2-diacylglycerol-LD-PC pool [cytosol] => 1,2-diacylglycerol-LD-PC pool [extracellular] Closed in the default model.

3487. 1,2-diacylglycerol-LD-PI pool transport(Cytosol to Extracellular)
   1,2-diacylglycerol-LD-PI pool [cytosol] <=> 1,2-diacylglycerol-LD-PI pool [nucleus]

3488. CDP-diacylglycerol-CL pool transport(Cytosol to Mitochondria)
   CDP-diacylglycerol-CL pool [cytosol] <=> CDP-diacylglycerol-CL pool [mitochondria]

3489. fatty acid-chylomicron pool transport(Cytosol to Extracellular)
   fatty acid-chylomicron pool [cytosol] => fatty acid-chylomicron pool [extracellular]

3490. fatty acid-VLDL pool transport(Cytosol to Extracellular)
   fatty acid-VLDL pool [cytosol] => fatty acid-VLDL pool [extracellular]

3491. phosphatidate-LD-PI pool transport(Cytosol to Mitochondria)
   phosphatidate-LD-PI pool [cytosol] => phosphatidate-LD-PI pool [mitochondria] Closed in the default model.

3492. phosphatidate-LD-PI pool transport(Cytosol to Endoplasmic reticulum)
   phosphatidate-LD-PI pool [cytosol] <=> phosphatidate-LD-PI pool [endoplasmic reticulum]

3493. protein transport (Cytosol to Endoplasmic reticulum)
   [protein] [cytosol] <=> [protein] [endoplasmic reticulum]

3494. N-formyl-L-glutamate transport (Cytosol to Extracellular)
   N-formyl-L-glutamate [cytosol] => N-formyl-L-glutamate [extracellular] Closed in the default model.

3495. MAR10100
   ATP [cytosol] + H2O [cytosol] + taurodehydrocholic acid [cytosol] => ADP [cytosol] + H+ [cytosol] + Pi [cytosol] + taurodehydrocholic acid [extracellular]
   Genes: ABCB11 or ABCC3
   Evidence: PMID 17404808, 19498215

3496. MAR10101
   ATP [cytosol] + H2O [cytosol] + taurohyocholic acid [cytosol] => ADP [cytosol] + H+ [cytosol] + Pi [cytosol] + taurohyocholic acid [extracellular]
   Genes: ABCB11 or ABCC3
   Evidence: PMID 17404808, 19498215

3497. MAR10102
   ATP [cytosol] + H2O [cytosol] + glycohyocholic acid [cytosol] => ADP [cytosol] + H+ [cytosol] + Pi [cytosol] + glycohyocholic acid [extracellular]
   Genes: ABCB11 or ABCC3
   Evidence: PMID 17404808, 19498215

3498. MAR10109
   ATP [cytosol] + H2O [cytosol] + glycodehydrocholic acid [cytosol] => ADP [cytosol] + H+ [cytosol] + Pi [cytosol] + glycodehydrocholic acid [extracellular]
   Genes: ABCB11 or ABCC3
   Evidence: PMID 17404808, 19498215

3499. MAR10117
   ATP [cytosol] + H2O [cytosol] + tauro-omega-muricholic acid [cytosol] => ADP [cytosol] + H+ [cytosol] + Pi [cytosol] + tauro-omega-muricholic acid [extracellular]
   Genes: ABCB11 or ABCC3
   Evidence: PMID 17404808, 19498215

3500. MAR10126
   ATP [cytosol] + H2O [cytosol] + glycohyodeoxycholic acid [cytosol] => ADP [cytosol] + H+ [cytosol] + Pi [cytosol] + glycohyodeoxycholic acid [extracellular]
   Genes: ABCB11 or ABCC3
   Evidence: PMID 17404808, 19498215

3501. MAR00025
   activation-ppara [nucleus] => activation-ppara [cytosol]
   Genes: ME1 or TRIB3 or SULT2A1 or HMGCS1 or G0S2 or SLC27A1 or GLIPR1 or RGL1 or TNFRSF21 or TIAM2 or PLIN2 or NPAS2 or TXNRD1
   Evidence: PMID 12505311, 14999402, 19710929, 17604218, 16476485, 18288277, 16503871, 10529898, 11330046 Closed in the default model.

3502. MAR00030
   activation-ppara [cytosol] => activation-ppara [nucleus]
   Genes: PDK4 or ABCB4 or FAS or SREBF1 or SCD or PLTP or SULT2A1 or CBX1 or CPT1A or APOA5 or EHHADH or ACADM or APOA1 or SLC27A1 or HMGCS2 or FADS2 or CD36 or MTTP or PLIN2 or FADS1 or ACSL1 or UGT2B4 or CPT2 or APOA2 or ACOX1 or FABP1 or ABCA1 or PLIN1 or PEX11A or SLC27A4 or GPD1 or ANGPTL4 or FASN or LPL or CIDEA or PNPLA2 or DGAT1 or PDIA2 or CYP4A11 or ACACA
   Evidence: PMID 12505311, 14999402, 19710929, 17604218, 16476485, 18288277, 16503871, 10529898, 11330046 Closed in the default model.

3503. MAR01592
   7alpha,12alpha-dihydroxycholest-4-en-3-one [endoplasmic reticulum] + ATP [endoplasmic reticulum] + H2O [endoplasmic reticulum] => 7alpha,12alpha-dihydroxycholest-4-en-3-one [cytosol] + ADP [endoplasmic reticulum] + H+ [endoplasmic reticulum] + Pi [endoplasmic reticulum]
   Evidence: PMID 12543708 Closed in the default model.

3504. MAR01593
   7alpha,12alpha-dihydroxycholest-4-en-3-one [cytosol] => 7alpha,12alpha-dihydroxycholest-4-en-3-one [endoplasmic reticulum]
   Evidence: PMID 12543708 Closed in the default model.

3505. Transport of 7Alpha, 12Alpha-Dihydroxycholest-4-En-3-One, Active Transport
   7alpha,12alpha-dihydroxycholest-4-en-3-one [cytosol] + ATP [cytosol] + H2O [cytosol] => ADP [cytosol] + H+ [cytosol] + Pi [cytosol] + 7alpha,12alpha-dihydroxycholest-4-en-3-one [extracellular]
   Genes: ABCB11 or ABCC3 or ABCC11
   Evidence: PMID 19498215 Closed in the default model.

3506. MAR09581
   guanidine [cytosol] => guanidine [extracellular]
   Genes: SLC22A3 or SLC22A1 Closed in the default model.

3507. MAR09582
   guanidine [extracellular] + H+ [extracellular] => guanidine [cytosol] + H+ [cytosol]
   Genes: SLC47A1 or SLC47A2 Closed in the default model.

3508. MAR09583
   metformin [cytosol] => metformin [extracellular]
   Genes: SLC22A2 or SLC22A1 Closed in the default model.

3509. MAR09584
   H+ [extracellular] + metformin [extracellular] => H+ [cytosol] + metformin [cytosol]
   Genes: SLC47A1 or SLC47A2 Closed in the default model.

3510. MAR00018
   cholesterol [cytosol] <=> cholesterol [extracellular]
   Genes: NPC1L1

3511. MAR00019
   cholesterol-ester pool [extracellular] => cholesterol-ester pool [lysosome]
   Genes: SCARB1 Closed in the default model.

3512. MAR03597
   cholesterol-ester pool [lysosome] => cholesterol-ester pool [endoplasmic reticulum]

3513. MAR00020
   cholesterol-ester pool [cytosol] <=> cholesterol-ester pool [endoplasmic reticulum]

3514. MAR00444
   glycerol [cytosol] => glycerol [extracellular]
   Genes: AQP7 or AQP3 or AQP7B
   Evidence: PMID 9124577 Closed in the default model.

3515. Water And Glycerol Transport by Aqp
   glycerol [extracellular] + H2O [extracellular] => glycerol [cytosol] + H2O [cytosol]
   Genes: AQP9 or AQP10 or AQP7 or AQP3 Closed in the default model.

3516. MAR00446
   glycerol [cytosol] <=> glycerol [mitochondria]
   Evidence: PMID 9124577

3517. MAR00469
   ATP [cytosol] + H2O [cytosol] + PE-LD pool [cytosol] => ADP [cytosol] + H+ [cytosol] + PE-LD pool [extracellular] + Pi [cytosol]
   Evidence: PMID 12663868, 16622704, 17404808 Closed in the default model.

3518. Phosphatidylethanolamine Flippase, EC 3.6.3.1
   ATP [cytosol] + H2O [cytosol] + PE-LD pool [extracellular] => ADP [cytosol] + H+ [cytosol] + PE-LD pool [cytosol] + Pi [cytosol]
   Genes: ABCB4 or ATP8A1 or ATP10A
   Evidence: PMID 10198212, 10856717, 11353404 Closed in the default model.

3519. MAR08528
   PE-LD pool [cytosol] => PE-LD pool [mitochondria] Closed in the default model.

3520. MAR00464
   PE-LD pool [cytosol] => PE-LD pool [endoplasmic reticulum] Closed in the default model.

3521. Phosphatidylethanolamine Flippase, EC 3.6.3.1
   ATP [cytosol] + H2O [cytosol] + PE-LD pool [cytosol] => ADP [cytosol] + H+ [cytosol] + PE-LD pool [mitochondria] + Pi [cytosol]
   Genes: ATP8A1 or ATP10A
   Evidence: PMID 10198212, 10856717, 11353404 Closed in the default model.

3522. Phosphatidylethanolamine Transport, EC 2.3.1.12
   PE-LD pool [extracellular] <=> PE-LD pool [cytosol]
   Evidence: PMID 11591435, 12814641, 15599942, 1679347, 7487879, 8188243

3523. MAR01910
   ATP [endoplasmic reticulum] + cholesterol [endoplasmic reticulum] + H2O [endoplasmic reticulum] => ADP [endoplasmic reticulum] + cholesterol [cytosol] + H+ [endoplasmic reticulum] + Pi [endoplasmic reticulum]
   Evidence: PMID 15209530 Closed in the default model.

3524. MAR01911
   ATP [cytosol] + cholesterol [cytosol] + H2O [cytosol] => ADP [cytosol] + cholesterol [extracellular] + H+ [cytosol] + Pi [cytosol]
   Genes: (ABCG5 and ABCG8) or ABCA1 or ABCG1
   Evidence: PMID 12663868, 16622704, 17404808 Closed in the default model.

3525. MAR01919, EC 2.8.2.2
   cholesterol + PAPS => cholesterol-sulfate + H+ + PAP  (cytosol)
   Genes: SULT2B1 or SULT1A3

3526. MAR07949
   cholesterol-sulfate [cytosol] => cholesterol-sulfate [endoplasmic reticulum] Closed in the default model.

3527. Transport of Cholesterol Sulfate, Extracellular Space, within Lipoproteins
   cholesterol-sulfate [cytosol] => cholesterol-sulfate [extracellular]
   Evidence: PMID 10998465

3528. MAR01915
   cholesterol [cytosol] => cholesterol [mitochondria] Closed in the default model.

3529. MAR05046
   cholesterol [lysosome] <=> cholesterol [mitochondria]
   Genes: STARD3

3530. MAR01917
   cholesterol [cytosol] <=> cholesterol [lysosome]
   Genes: HDLBP or NPC1

3531. MAR05045
   cholesterol [lysosome] <=> cholesterol [endoplasmic reticulum]

3532. Cholesterol Intracellular Transport
   cholesterol [endoplasmic reticulum] => cholesterol [mitochondria]
   Evidence: PMID 12370263, 12770731 Closed in the default model.

3533. ATP-Binding Cassette (ABC) Tcdb:3.A.1.204.5
   ATP [endoplasmic reticulum] + cholesterol [endoplasmic reticulum] + H2O [endoplasmic reticulum] => ADP [endoplasmic reticulum] + cholesterol [extracellular] + H+ [endoplasmic reticulum] + Pi [endoplasmic reticulum]
   Genes: ABCG5 and ABCG8
   Evidence: PMID 15209530 Closed in the default model.

3534. MAR01916
   cholesterol [cytosol] <=> cholesterol [Golgi apparatus]
   Genes: HDLBP or NPC1

3535. MAR08661
   ATP [cytosol] + cholesterol [Golgi apparatus] + H2O [cytosol] => ADP [cytosol] + cholesterol [cytosol] + H+ [cytosol] + Pi [cytosol]
   Genes: ABCA1

3536. MAR01530
   cholesterol [cytosol] => cholesterol [endoplasmic reticulum] Closed in the default model.

3537. MAR04321
   fructose [cytosol] <=> fructose [extracellular]
   Genes: SLC2A9 or SLC2A11 or SLC2A8 or SLC2A5 or SLC2A2 or SLC2A7
   Evidence: PMID 12750891